Valine, leucine and isoleucine biosynthesis in an organism or community that the file does not name
Subsystem of bin34.mdl (vicru93/Community-scale-metabolic-modelling-in-AD), a genome-scale metabolic model of an organism or community that the file does not name. It holds 6 reactions.
The model file names no subsystems; reactions are grouped by the subsystem or pathway that their identifiers have in BiGG, VMH, KEGG or MetaCyc, so a group may be only a fragment of its pathway.

- H+ + 2-isopropyl-3-oxosuccinate → CO2 + 4MOP in the cytosol. 2-Oxo-4-methyl-3-carboxypentanoate decarboxylation, no gene assigned.
- H2O + Acetyl-CoA + 3-Methyl-2-oxobutanoate → 2-Isopropylmalate + CoA + H+ in the cytosol. acetyl-CoA:3-methyl-2-oxobutanoate C-acetyltransferase (thioester-hydrolysing, carboxymethyl-forming) (EC 4.1.3.12, 2.3.3.13), no gene assigned.
- Pyruvate + H+ + 2-Oxobutyrate → CO2 + 2-Aceto-2-hydroxybutanoate in the cytosol. pyruvate:2-oxobutanoate acetaldehydetransferase (decarboxylating) (EC 2.2.1.6), no gene assigned.
- 2-Aceto-2-hydroxybutanoate → (R)-3-Hydroxy-3-methyl-2-oxopentanoate in the cytosol. (S)-2-Aceto-2-hydroxybutanoate:NADP+ oxidoreductase (isomerizing) (EC 1.1.1.86, 5.4.99.3), no gene assigned.
- NADPH + H+ + (R)-3-Hydroxy-3-methyl-2-oxopentanoate → 2,3-Dihydroxy-3-methylvalerate + NADP in the cytosol. (R)-2,3-Dihydroxy-3-methylpentanoate:NADP+ oxidoreductase (isomerizing) (EC 1.1.1.86), no gene assigned.
- 2,3-Dihydroxy-3-methylvalerate → H2O + 3MOP in the cytosol. (R)-2,3-Dihydroxy-3-methylpentanoate hydro-lyase (EC 4.2.1.9), no gene assigned.